Path2Models BMID000000140580: Vitamin B6 metabolism
Organism: Bacillus cereus (strain G9842)
15 reactions and 8 genes.
The model assigns no subsystems; reactions are grouped by the KEGG pathway of their KEGG reaction, so a group may be only a fragment of its pathway. Arrows are two-way because the pipeline did not curate directions.

1. ATP:pyridoxal 5'-phosphotransferase, EC 2.7.1.35
   H(+) + pyridoxamine 5'-phosphate(1-) + ADP <-> ATP + pyridoxaminium(1+)  (intracellular)
   Genes: BCG9842_B5415

2. pyridoxamine-5'-phosphate phosphohydrolase, EC 3.1.3.74
   H2O + pyridoxamine 5'-phosphate(1-) <-> pyridoxaminium(1+) + phosphate  (intracellular)
   Genes: BCG9842_B5415

3. ATP:pyridoxine 5'-phosphotransferase, EC 2.7.1.-, 2.7.1.35
   H(+) + pyridoxine 5'-phosphate(2-) + ADP <-> ATP + pyridoxine  (intracellular)
   Genes: BCG9842_B5415

4. pyridoxine-5'-phosphate phosphohydrolase, EC 3.1.3.74
   H2O + pyridoxine 5'-phosphate(2-) <-> pyridoxine + phosphate  (intracellular)
   Genes: BCG9842_B5415

5. R07406, EC 1.1.1.262
   2 H(+) + (2S)-2-amino-3-oxo-4-(phosphonatooxy)butanoate <-> 3-ammonio-2-oxopropyl phosphate(1-) + CO(2)  (intracellular)

6. pyridoxine 5'-phosphate synthase, EC 2.6.99.2
   H(+) + 2 H2O + pyridoxine 5'-phosphate(2-) + phosphate <-> 3-ammonio-2-oxopropyl phosphate(1-) + 1-deoxy-D-xylulose 5-phosphate(2-)  (intracellular)

7. Pyridoxine 5-phosphate:oxygen oxidoreductase, EC 1.4.3.5
   dioxygen + pyridoxine 5'-phosphate(2-) <-> pyridoxal 5'-phosphate + hydrogen peroxide  (intracellular)

8. Pyridoxal 5-phosphate synthase, EC 4.3.3.6
   H(+) + pyridoxal 5'-phosphate + 3 H2O + L-glutamate + phosphate <-> D-ribulose 5-phosphate(2-) + L-glutamine zwitterion + D-glyceraldehyde 3-phosphate  (intracellular)
   Genes: BCG9842_B5303 or BCG9842_B5304

9. ATP:pyridoxal 5'-phosphotransferase, EC 2.7.1.35
   H(+) + pyridoxal 5'-phosphate + ADP <-> ATP + pyridoxal  (intracellular)
   Genes: BCG9842_B5415

10. pyridoxal-5'-phosphate phosphohydrolase, EC 3.1.3.74
   pyridoxal + phosphate <-> pyridoxal 5'-phosphate + H2O  (intracellular)
   Genes: BCG9842_B5415

11. O-Phospho-4-hydroxy-L-threonine phospho-lyase (adding water), EC 4.2.3.1
   H2O + 4-(phosphonooxy)-L-threonine <-> 4-hydroxy-L-threonine + phosphate  (intracellular)
   Genes: BCG9842_B3356

12. O-Phospho-4-hydroxy-L-threonine:2-oxoglutarate aminotransferase, EC 2.6.1.52
   2-oxoglutarate + 4-(phosphonooxy)-L-threonine <-> (R)-3-hydroxy-2-oxo-4-(phosphonatoooxy)butanoate + L-glutamate  (intracellular)
   Genes: BCG9842_B1988 or MetaCyc_GI5L_3283_MONOMER

13. 4-phospho-D-erythronate:NAD+ 2-oxidoreductase, EC 1.1.1.290
   H(+) + NADH(2-) + (R)-3-hydroxy-2-oxo-4-(phosphonatoooxy)butanoate <-> 4-O-phosphonato-D-erythronate(3-) + NAD(+)  (intracellular)
   Genes: MetaCyc_GI5L_3282_MONOMER

14. D-erythrose 4-phosphate:NAD+ oxidoreductase, EC 1.2.1.72
   H2O + D-erythrose 4-phosphate(2-) + NAD(+) <-> 2 H(+) + NADH(2-) + 4-O-phosphonato-D-erythronate(3-)  (intracellular)
   Genes: MetaCyc_GI5L_4706_MONOMER

15. NAD-dependent threonine 4-phosphate dehydrogenase, EC 1.1.1.262
   2 H(+) + NADH(2-) + (2S)-2-amino-3-oxo-4-(phosphonatooxy)butanoate <-> 4-(phosphonooxy)-L-threonine + NAD(+)  (intracellular)

Genes: BCG9842_B5303, BCG9842_B5304, BCG9842_B5415, BCG9842_B3356, BCG9842_B1988, MetaCyc_GI5L_3283_MONOMER, MetaCyc_GI5L_3282_MONOMER, MetaCyc_GI5L_4706_MONOMER